One subsystem of SRR9206348.asm1 (Gibbons-Lab/2021_microbiome_course_data), a genome-scale metabolic model of an organism or community that the file does not name: 91 reactions and 75 genes.
The model file names no subsystems; reactions are grouped by the subsystem or pathway that their identifiers have in BiGG, VMH, KEGG or MetaCyc, so a group may be only a fragment of its pathway.

- (S)-Propane-1,2-diol [extracellular space] ⇌ (S)-Propane-1,2-diol [cytosol]. S-Propane-1,2-diol facilitated transport, no gene assigned.
- H+ + L-Lactaldehyde + Nicotinamide adenine dinucleotide - reduced ⇌ (S)-Propane-1,2-diol + Nicotinamide adenine dinucleotide in the cytosol. Lacaldehyde reductase (S-propane-1,2-diol forming) (EC 1.1.1.77), encoded by k141_3_212.
- (S)-Propane-1,2-diol → H2O + Propanal in the cytosol. Propanediol dehydratase (EC 4.2.1.28), no gene assigned.
- H2O + Nicotinamide adenine dinucleotide phosphate + Propanal → 2 H+ + Nicotinamide adenine dinucleotide phosphate - reduced + Propionate (n-C3:0) in the cytosol. Aldehyde dehydrogenase (propanal, NADP), encoded by k141_24_30.
- ATP + Coenzyme A + Propionate (n-C3:0) → ADP + Phosphate + Propanoyl-CoA in the cytosol. Acetate-CoA ligase (ADP-forming) (EC 6.2.1.13), encoded by k141_43_140.
- Propanoyl-CoA + Succinate → Propionate (n-C3:0) + Succinyl-CoA in the cytosol. Propanoyl-CoA: succinate CoA-transferase (EC 2.8.3.1), encoded by k141_41_61.
- ADP + Propanoyl phosphate ⇌ ATP + Propionate (n-C3:0) in the cytosol. Propionate kinase (EC 2.7.2.15), encoded by k141_16_61.
- Succinyl-CoA → (S)-Methylmalonyl-CoA in the cytosol. Methylmalonyl-CoA mutase, encoded by k141_24_29.
- H+ + (S)-Methylmalonyl-CoA → CO2 + Propanoyl-CoA in the cytosol. Methylmalonyl-CoA decarboxylase (EC 4.1.1.41, 4.1.1.9), encoded by k141_48_104.
- Phosphate + Propanoyl-CoA → Coenzyme A + Propanoyl phosphate in the cytosol. Phosphate acetyltransferase (EC 2.3.1.222, 2.3.1.8), encoded by k141_69_45.
- (R)-Methylmalonyl-CoA ⇌ (S)-Methylmalonyl-CoA in the cytosol. Methylmalonyl-CoA epimerase (EC 5.1.99.1), encoded by k141_48_105.
- Succinyl-CoA → (R)-Methylmalonyl-CoA in the cytosol. Methylmalonyl-CoA mutase (EC 5.4.99.2), encoded by k141_24_29 or (k141_24_28 and k141_24_29).
- 3-Methylbutanoic acid + Succinyl-CoA ⇌ Isovaleryl-CoA + Succinate in the cytosol. 3-oxoacid CoA-transferase (Succinyl-CoA: 3-methylbutanoate), encoded by k141_41_61 or k141_50_4.
- 3-Hydroxypropanal + H+ + Nicotinamide adenine dinucleotide phosphate - reduced ⇌ 1,3-Propanediol + Nicotinamide adenine dinucleotide phosphate in the cytosol. 1,3-propanediol dehydrogenase, encoded by k141_24_30.
- 1,4-alpha-D-glucan → Maltohexaose in the cytosol. Alpha-amylase, encoded by k141_3_414.
- Maltose + Maltohexaose → D-Glucose + Maltoheptaose in the cytosol. Amylomaltase (maltohexaose) (EC 2.4.1.25), encoded by k141_24_63.
- H2O + Maltoheptaose → D-Glucose + Maltohexaose in the cytosol. Maltodextrin glucosidase (maltoheptaose) (EC 3.2.1.20), encoded by k141_24_73.
- H2O + Maltohexaose → D-Glucose + Maltopentaose in the cytosol. Maltodextrin glucosidase (maltohexaose) (EC 3.2.1.20), encoded by k141_24_73.
- Maltose + Maltopentaose → D-Glucose + Maltohexaose in the cytosol. Amylomaltase (maltopentaose) (EC 2.4.1.25), encoded by k141_24_63.
- H2O + Maltopentaose → D-Glucose + Maltotetraose in the cytosol. Maltodextrin glucosidase (maltopentaose) (EC 3.2.1.20, 3.2.1.74), encoded by k141_24_73.
- Maltose + Maltotetraose → D-Glucose + Maltopentaose in the cytosol. Amylomaltase (maltotetraose) (EC 2.4.1.25), encoded by k141_24_63.
- H2O + Maltotetraose → D-Glucose + Maltotriose in the cytosol. Maltodextrin glucosidase (maltotetraose), encoded by k141_24_73.
- Maltose + Maltotriose → D-Glucose + Maltotetraose in the cytosol. Amylomaltase (maltotriose) (EC 2.4.1.25), encoded by k141_24_63.
- H2O + Maltotriose → D-Glucose + Maltose in the cytosol. Maltodextrin glucosidase (maltotriose) (EC 3.2.1.20), encoded by k141_24_73 or k141_3_137.
- Trehalose ⇌ Maltose in the cytosol. Maltose trehalose isomerase (EC 5.4.99.16), encoded by k141_24_71.
- N-acetylmuramate 6-phosphate + H2O → N-Acetyl-D-glucosamine 6-phosphate + D-Lactate in the cytosol. N-acetylmuramate 6-phosphate hydrolase (EC 4.2.1.126), encoded by k141_24_24.
- N-Acetyl-D-mannosamine 6-phosphate ⇌ N-Acetyl-D-glucosamine 6-phosphate in the cytosol. N-acetylmannosamine 6-phosphate epimerase (EC 5.1.3.9), no gene assigned.
- Methanol + Nicotinamide adenine dinucleotide ⇌ Formaldehyde + H+ + Nicotinamide adenine dinucleotide - reduced in the cytosol. Alcohol dehydrogenase (methanol) (EC 1.1.1.244), encoded by k141_3_212 or k141_71_70.
- D-Glyceraldehyde + H+ + Nicotinamide adenine dinucleotide - reduced ⇌ Glycerol + Nicotinamide adenine dinucleotide in the cytosol. Alcohol dehydrogenase (glycerol) (EC 1.1.1.21, 1.1.1.72), encoded by k141_3_212 or k141_43_54.
- ATP + Glycerol → ADP + Glycerol 3-phosphate + H+ in the cytosol. Glycerol kinase (EC 2.7.1.30), encoded by k141_53_76.
- Glycerol 3-phosphate + Nicotinamide adenine dinucleotide phosphate ⇌ Dihydroxyacetone phosphate + H+ + Nicotinamide adenine dinucleotide phosphate - reduced in the cytosol. Glycerol-3-phosphate dehydrogenase (NADP) (EC 1.1.1.94), encoded by k141_43_187.
- Dihydroxyacetone phosphate + H2O → Dihydroxyacetone + Phosphate in the cytosol. Alkaline phosphatase (EC 3.1.3.1, 3.1.3.2), encoded by k141_48_20 or k141_4_8 or k141_71_44.
- Dihydroxyacetone + Phosphoenolpyruvate → Dihydroxyacetone phosphate + Pyruvate in the cytosol. Dihydroxyacetone phosphotransferase (EC 2.7.1.121), encoded by k141_21_62 or (k141_21_61 and k141_21_62).
- L-Rhamnulose 1-phosphate ⇌ Dihydroxyacetone phosphate + L-Lactaldehyde in the cytosol. Rhamnulose-1-phosphate aldolase (EC 4.1.2.19), encoded by k141_3_210 or k141_3_214.
- D-Tagatose 1,6-biphosphate ⇌ Dihydroxyacetone phosphate + Glyceraldehyde 3-phosphate in the cytosol. Tagatose-bisphosphate aldolase (EC 4.1.2.40), encoded by k141_41_321.
- Butanol + Nicotinamide adenine dinucleotide ⇌ Butanal + H+ + Nicotinamide adenine dinucleotide - reduced in the cytosol. Alcohol dehydrogenase (butanol) (EC 1.1.1.-), encoded by k141_3_212.
- Butanal + H2O + Nicotinamide adenine dinucleotide → Butyrate (n-C4:0) + 2 H+ + Nicotinamide adenine dinucleotide - reduced in the cytosol. Aldehyde dehydrogenase (butanal, NAD), no gene assigned.
- N-Acetyl-D-mannosamine + ATP → N-Acetyl-D-mannosamine 6-phosphate + ADP + H+ in the cytosol. N-acetyl-D-mannosamine kinase (EC 2.7.1.60), encoded by k141_41_412.
- L-Arabinose ⇌ L-Ribulose in the cytosol. L-arabinose isomerase (EC 5.3.1.4, 5.3.1.5), no gene assigned.
- ATP + L-Ribulose → ADP + H+ + L-Ribulose 5-phosphate in the cytosol. L-ribulokinase (L-ribulose) (EC 2.7.1.16), encoded by k141_53_148.
- L-Ribulose 5-phosphate ⇌ D-Xylulose 5-phosphate in the cytosol. L-ribulose-phosphate 4-epimerase (EC 5.1.3.4), encoded by k141_69_68.
- 6-Phospho-beta-D-glucosyl-(1,4)-D-glucose + H2O → D-Glucose 6-phosphate + D-Glucose in the cytosol. 6-phospho-beta-glucosidase, no gene assigned.
- D-Glucose 1-phosphate ⇌ D-Glucose 6-phosphate in the cytosol. Phosphoglucomutase (EC 5.4.2.2, 5.4.2.5, 5.4.2.8), encoded by k141_48_20 or k141_48_61 or k141_53_188 or k141_53_22.
- Cyclic diguanosine monophosphate + H2O → 5-Phosphoguanylyl(3->5)guanosine + H+ in the cytosol. 3,5-cyclic-nucleotide phosphodiesterase, encoded by k141_41_413 or k141_41_421 or k141_49_54 or k141_49_67.
- D-tartrate → H2O + Oxaloacetate in the cytosol. D(-)-tartrate dehydratase (EC 4.2.1.81), encoded by k141_41_320.
- D-Fructose 1-phosphate + H2O → D-Fructose + Phosphate in the cytosol. D-fructose 1-phosphate phosphatase, encoded by k141_48_20.
- ATP + D-Fructose → ADP + D-Fructose 6-phosphate + H+ in the cytosol. Hexokinase (D-fructose:ATP) (EC 2.7.1.1, 2.7.1.4), encoded by k141_41_388 or k141_41_412 or k141_41_497 or k141_43_86.
- D-Fructose 6-phosphate + H2O → D-Fructose + Phosphate in the cytosol. D-fructose 6-phosphate phosphatase, encoded by k141_48_20.
- D-Mannitol 1-phosphate + Nicotinamide adenine dinucleotide ⇌ D-Fructose 6-phosphate + H+ + Nicotinamide adenine dinucleotide - reduced in the cytosol. Mannitol-1-phosphate 5-dehydrogenase (EC 1.1.1.17), encoded by k141_53_15.
- D-Mannose 6-phosphate ⇌ D-Fructose 6-phosphate in the cytosol. Mannose-6-phosphate isomerase (EC 5.3.1.8), encoded by k141_24_59 or k141_71_100.
- Nicotinamide adenine dinucleotide + D-Sorbitol 6-phosphate ⇌ D-Fructose 6-phosphate + H+ + Nicotinamide adenine dinucleotide - reduced in the cytosol. Sorbitol-6-phosphate dehydrogenase (EC 1.1.1.140), no gene assigned.
- H2O + Sucrose 6-phosphate → D-Fructose + D-Glucose 6-phosphate in the cytosol. Beta-fructofuranosidase (EC 3.2.1.26), no gene assigned.
- ATP + D-Fructose 1-phosphate → ADP + D-Fructose 1,6-bisphosphate + H+ in the cytosol. Fructose-1-phosphate kinase (EC 2.7.1.56), encoded by k141_41_388.
- D-Glucosamine 6-phosphate + H2O → D-Fructose 6-phosphate + Ammonium in the cytosol. Glucosamine-6-phosphate deaminase (EC 3.5.99.6), encoded by k141_71_103 or k141_71_104.
- Beta D-Galactose → D-Galactose in the periplasm. Aldose-1-epimerase (EC 5.1.3.3), encoded by k141_50_22.
- H2O + Melibiose → D-Galactose + D-Glucose in the cytosol. A-galactosidase (melibiose) (EC 3.2.1.22), encoded by k141_3_233.
- ATP + D-Galactose ⇌ ADP + Alpha-D-Galactose 1-phosphate + H+ in the cytosol. Galactokinase (EC 2.7.1.6), encoded by k141_69_79.
- Galactitol 1-phosphate + Nicotinamide adenine dinucleotide ⇌ H+ + Nicotinamide adenine dinucleotide - reduced + D-Tagatose 6-phosphate in the cytosol. Galactitol-1-phosphate dehydrogenase (EC 1.1.1.251), no gene assigned.
- ATP + D-Tagatose 6-phosphate → ADP + H+ + D-Tagatose 1,6-biphosphate in the cytosol. Phosphofructokinase (EC 2.7.1.11, 2.7.1.144, 2.7.1.56), encoded by k141_43_85 or k141_48_144.
- Glycolate + Ubiquinone-8 → Glyoxylate + Ubiquinol-8 in the cytosol. Glycolate oxidase, no gene assigned.
- Glycolate + Menaquinone 8 → Glyoxylate + Menaquinol 8 in the cytosol. Glycolate oxidase, no gene assigned.
- Hydroxypyruvate ⇌ 2-Hydroxy-3-oxopropanoate in the cytosol. Hydroxypyruvate isomerase (EC 5.3.1.22), no gene assigned.
- 2-Hydroxy-3-oxopropanoate + H+ + Nicotinamide adenine dinucleotide - reduced ⇌ (R)-Glycerate + Nicotinamide adenine dinucleotide in the cytosol. Tartronate semialdehyde reductase (EC 1.1.1.60), no gene assigned.
- H+ + Hydroxypyruvate + Nicotinamide adenine dinucleotide - reduced → (R)-Glycerate + Nicotinamide adenine dinucleotide in the cytosol. Hydroxypyruvate reductase (NADH) (EC 1.1.1.26, 1.1.1.29, 1.1.1.81), encoded by k141_41_212 or k141_43_149 or k141_48_55 or k141_53_117.
- H+ + Hydroxypyruvate + Nicotinamide adenine dinucleotide phosphate - reduced → (R)-Glycerate + Nicotinamide adenine dinucleotide phosphate in the cytosol. Hydroxypyruvate reductase (NADPH) (EC 1.1.1.79, 1.1.1.81), encoded by k141_53_117.
- Myo-Inositol + O2 ⇌ D-Glucuronate + H2O + H+ in the cytosol. Myo-Inositol:oxygen oxidoreductase (EC 1.13.99.1), no gene assigned.
- H2O + Lactose → D-Galactose + D-Glucose in the cytosol. B-galactosidase (EC 3.2.1.108, 3.2.1.23), encoded by k141_0_9 or k141_3_144.
- H2O + Lactose → D-Galactose + D-Glucose in the periplasm. B-galactosidase (EC 3.2.1.108, 3.2.1.23), encoded by k141_0_10 or k141_41_360.
- L-Lyxose → L-Xylulose in the cytosol. Lyxose isomerase (EC 5.3.1.-), encoded by k141_3_211.
- ATP + L-Xylulose → ADP + H+ + L-Xylulose 5-phosphate in the cytosol. L-xylulokinase (EC 2.7.1.53), encoded by k141_53_148.
- L-Xylulose 5-phosphate → L-Ribulose 5-phosphate in the cytosol. L-xylulose 5-phosphate 3-epimerase (EC 5.-.-.-, 5.1.3.22), no gene assigned.
- 2-Oxobutanoate + Coenzyme A → Formate + Propanoyl-CoA in the cytosol. 2-Oxobutanoate formate lyase (EC 2.3.1.54), encoded by k141_41_379 or k141_50_17 or k141_50_18 or (k141_41_379 and k141_41_380) or (k141_41_380 and k141_50_18) or (k141_50_17 and k141_50_18).
- D-Mannose 1-phosphate ⇌ D-Mannose 6-phosphate in the cytosol. Phosphomannomutase (EC 5.4.2.8), encoded by k141_53_188 or k141_53_22.
- H+ + D-Lactaldehyde + Nicotinamide adenine dinucleotide phosphate - reduced → (R)-Propane-1,2-diol + Nicotinamide adenine dinucleotide phosphate in the cytosol. Propane-1,2-diol:NADP+ 1-oxidoreductase (EC 1.1.1), encoded by k141_3_95 or k141_53_114.
- Alpha-D-Ribose 1-phosphate ⇌ Alpha-D-Ribose 5-phosphate in the cytosol. Phosphopentomutase (EC 5.4.2.2, 5.4.2.7), encoded by k141_53_188 or k141_53_22.
- 2-Deoxy-D-ribose 1-phosphate ⇌ 2-Deoxy-D-ribose 5-phosphate in the cytosol. Phosphopentomutase 2 (deoxyribose) (EC 5.4.2.7), no gene assigned.
- 2-Deoxy-D-ribose 5-phosphate → Acetaldehyde + Glyceraldehyde 3-phosphate in the cytosol. Deoxyribose-phosphate aldolase (EC 4.1.2.4), encoded by k141_41_478.
- Acetaldehyde + H2O + Nicotinamide adenine dinucleotide phosphate → Acetate + 2 H+ + Nicotinamide adenine dinucleotide phosphate - reduced in the cytosol. Aldehyde dehydrogenase (acetaldehyde, NADP) (EC 1.2.1.-, 1.2.1.4, 1.2.1.5), encoded by k141_24_30.
- L-Rhamnose ⇌ L-Rhamnulose in the cytosol. L-rhamnose isomerase (EC 5.3.1.14), encoded by k141_3_211.
- ATP + L-Rhamnulose → ADP + H+ + L-Rhamnulose 1-phosphate in the cytosol. Rhamnulokinase (EC 2.7.1.5), encoded by k141_3_210.
- H2O + D-Ribulose 5-phosphate → Phosphate + D-Ribulose in the cytosol. Ribulose-5-Phosphate Phosphatase, encoded by k141_48_20.
- H2O + Sucrose → D-Fructose + D-Glucose in the cytosol. Sucrose hydrolyzing enzyme (EC 2.4.1.10, 2.4.1.4, 2.4.1.9, 3.2.1.10, 3.2.1.20, 3.2.1.26, 3.2.1.48), encoded by k141_24_72 or k141_24_73.
- H2O + Alpha,alpha'-Trehalose 6-phosphate → D-Glucose 6-phosphate + D-Glucose in the cytosol. Trehalose-6-phosphate hydrolase (EC 3.2.1.122, 3.2.1.93), encoded by k141_24_71 or k141_24_73.
- H2O + Alpha,alpha'-Trehalose 6-phosphate → Phosphate + Trehalose in the cytosol. Trehalose-phosphatase (EC 3.1.3.12), encoded by k141_16_61.
- UDPglucose ⇌ UDPgalactose in the cytosol. UDPglucose 4-epimerase (EC 5.1.3.2), encoded by k141_3_329 or k141_3_68 or k141_49_51.
- Flavin adenine dinucleotide oxidized + Pentanoyl-CoA ⇌ Flavin adenine dinucleotide reduced + Pent-2-enoyl-CoA in the cytosol. Acyl-CoA dehydrogenase (pentanoyl-CoA), encoded by k141_48_154.
- ATP + D-Xylulose → ADP + H+ + D-Xylulose 5-phosphate in the cytosol. Xylulokinase (EC 2.7.1.17), encoded by k141_53_148.
- ATP + D-Gluconate → 6-Phospho-D-gluconate + ADP + H+ in the cytosol. Gluconokinase (EC 2.7.1.12), encoded by k141_53_148.
- 6-Phospho-D-gluconate + H2O → D-Gluconate + Phosphate in the cytosol. Phosphogluconate phosphatase, encoded by k141_48_20.
- ATP + Coenzyme A + Phenylacetic acid → AMP + Phenylacetyl-CoA + Diphosphate in the cytosol. Phenylacetate-CoA ligase (EC 6.2.1.30), encoded by k141_3_154.
- H2O + Phenylacetyl-CoA → Coenzyme A + H+ + Phenylacetic acid in the cytosol. Phenylacetyl-CoA thioesterase, no gene assigned.

Genes: k141_24_30, k141_3_414, k141_43_140, k141_24_24, k141_3_212, k141_71_70, k141_43_54, k141_48_20, k141_4_8, k141_71_44, k141_24_63, k141_41_412, k141_41_413, k141_41_421, k141_49_54, k141_49_67, k141_21_62, k141_21_61, k141_41_478, k141_41_320, k141_41_388, k141_43_187, k141_71_103, k141_71_104, k141_69_79, k141_50_22, k141_3_233, k141_53_76, k141_53_148, k141_41_497, k141_43_86, k141_41_212, k141_43_149, k141_48_55, k141_53_117, k141_0_9, k141_3_144, k141_0_10, k141_41_360, k141_3_211, k141_53_15, k141_24_59, k141_71_100, k141_24_73, k141_3_137, k141_48_104, k141_48_105, k141_24_29, k141_24_28, k141_24_71, k141_41_379, k141_50_17, k141_50_18, k141_41_380, k141_41_61, k141_50_4, k141_3_154, k141_43_85, k141_48_144, k141_48_61, k141_53_188, k141_53_22, k141_16_61, k141_3_95, k141_53_114, k141_69_45, k141_69_68, k141_3_210, k141_3_214, k141_24_72, k141_41_321, k141_3_329, k141_3_68, k141_49_51, k141_48_154

Subsystem: Alternate Carbon Metabolism